Exchange/demand reaction in Prevotella corporis DSM 18810 = JCM 8529
Subsystem of Prevotella_corporis_DSM_18810 (opencobra/cobratoolbox), a genome-scale metabolic model of Prevotella corporis DSM 18810 = JCM 8529. It holds 104 reactions and 105 genes.

reaction | equation | compartment | EC | gene rule | PMID
DM_atp_c_: DM atp(c) | H2O + ATP → H+ + ADP + phosphate | cytosol | - | g.207237.CDS.1233 | -
dreplication: DNA replication | → DNA replication | cytosol | - | g.207237.CDS.1221 and g.207237.CDS.623 and (g.207237.CDS.2563 or g.207237.CDS.2102 or g.207237.CDS.2407) and unknown gene and g.207237.CDS.735 and g.207237.CDS.752 and (g.207237.CDS.2046 or g.207237.CDS.1706) and unknown genes and g.207237.CDS.1887 and (g.207237.CDS.2061 or g.207237.CDS.203 or g.207237.CDS.68 or g.207237.CDS.2190) and unknown gene and g.207237.CDS.1960 and g.207237.CDS.2237 and unknown gene and g.207237.CDS.2368 and g.207237.CDS.584 and g.207237.CDS.2118 and g.207237.CDS.553 and g.207237.CDS.1243 and g.207237.CDS.2529 and unknown gene | -
pbiosynthesis: Protein biosynthesis | → Protein biosynthesis | cytosol | - | g.207237.CDS.1310 and g.207237.CDS.1603 and g.207237.CDS.2124 and g.207237.CDS.548 and g.207237.CDS.1808 and g.207237.CDS.1492 and g.207237.CDS.165 and g.207237.CDS.1405 and g.207237.CDS.404 and g.207237.CDS.1185 and g.207237.CDS.2439 and g.207237.CDS.1049 and g.207237.CDS.1914 and g.207237.CDS.131 and g.207237.CDS.1379 and g.207237.CDS.1257 and unknown genes and g.207237.CDS.1145 and g.207237.CDS.1441 and g.207237.CDS.778 and g.207237.CDS.2505 and g.207237.CDS.1944 and g.207237.CDS.1635 and g.207237.CDS.1493 and g.207237.CDS.2298 and unknown gene and g.207237.CDS.1652 and g.207237.CDS.1777 and unknown gene and g.207237.CDS.947 and g.207237.CDS.1240 and g.207237.CDS.2057 and g.207237.CDS.2182 and g.207237.CDS.1871 and g.207237.CDS.1750 and g.207237.CDS.1525 and g.207237.CDS.1249 and unknown gene and g.207237.CDS.1424 and g.207237.CDS.1030 and g.207237.CDS.631 and g.207237.CDS.1178 and g.207237.CDS.1547 and g.207237.CDS.1023 and g.207237.CDS.286 and g.207237.CDS.722 and g.207237.CDS.1222 and g.207237.CDS.1946 and g.207237.CDS.196 and g.207237.CDS.1085 and g.207237.CDS.367 and g.207237.CDS.1177 and g.207237.CDS.1947 and g.207237.CDS.1822 and g.207237.CDS.1413 and g.207237.CDS.239 and g.207237.CDS.528 and g.207237.CDS.1114 and g.207237.CDS.1351 and g.207237.CDS.1150 and g.207237.CDS.1663 and g.207237.CDS.1954 and g.207237.CDS.2457 and g.207237.CDS.1066 and g.207237.CDS.185 and g.207237.CDS.1624 and g.207237.CDS.1544 and g.207237.CDS.1465 and unknown gene and g.207237.CDS.2261 and g.207237.CDS.1211 and g.207237.CDS.1392 and g.207237.CDS.1515 and g.207237.CDS.2521 and g.207237.CDS.2415 and g.207237.CDS.1088 | -
rtranscription: RNA transcription | → RNA transcription | cytosol | - | unknown gene and (g.207237.CDS.2128 or g.207237.CDS.2319 or g.207237.CDS.2232) and g.207237.CDS.1700 and g.207237.CDS.1553 and g.207237.CDS.125 and g.207237.CDS.670 and unknown gene and g.207237.CDS.1774 and unknown gene and g.207237.CDS.1478 and g.207237.CDS.49 and unknown gene and g.207237.CDS.1513 | -
Boundary reactions, cytosol, leaves the system: 5-Methylthio-D-ribose; L-homocysteine; Produced biomass.
Boundary reactions, cytosol, both ways: 4,5-dihydroxy-2,3-pentanedione.
Boundary reactions, extracellular space, both ways: meso-2,6-Diaminoheptanedioate; 2-Demethylmenaquinone 8; 4-Aminobenzoate; 4-hydroxybenzoate; acetate; Adenine; Adenosine; Adenosylcobalamin; L-alanine; AMP; L-argininium(1+); L-asparagine; L-aspartate(1-); calcium(2+); Cob(I)alamin; L-cysteinylglycine; Chloride; Co2+; cytosine; Cu2+; Cytidine; 2-deoxyadenosine; Deoxycytidine; Deoxyguanosine; Fe2+; Fe3+; Formate; D-glucose; L-glutamine; Guanosine; Oxidized glutathione; Guanine; proton; Water; L-histidine; Hypoxanthine; L-isoleucine; potassium; L-leucine; L-lysinium(1+); Maltose; L-methionine; magnesium; Mn2+; Menaquinone 8; Sodium; Nicotinate; octadecenoate (n-C18:1); Ornithine; L-phenylalanine; Protoheme; hydrogenphosphate; (R)-Pantothenate; L-proline; Ubiquinone-8; L-serine; Siroheme; sulfate; Spermidine; Thiamin; L-threonine; Thymidine; L-tryptophan; L-tyrosine; uracil; L-valine; Xanthine; Zinc.
Boundary reactions, extracellular space, leaves the system: Tyr-194 of apo-glycogenin protein (primer for glycogen synthesis); acetaldehyde; Cob(II)alamin; Cadmium; carbon dioxide; chromate; Deoxyinosine; Deoxyuridine; glycolaldehyde; glycogen, structure 2 (glycogenin-1,6-{7[1,4-Glc], 4[1,4-Glc]}); glycogen, structure 4 (glycogenin-1,6-{2[1,4-Glc], [1,4-Glc]}); glycogen, structure 5 (glycogenin-2[1,4-Glc]); Hg2+; Inosine; Isobutyrate, 2-Methylpropanoate; Isocaproate; Isovalerate, 3-Methylbutanoate; D-Mannose; Ammonium; O2; Lead; propionate; Diphosphate; starch, structure 1 (1,6-{7[1,4-Glc], 4[1,4-Glc]}); starch, structure 2 (1,6-{2[1,4-Glc], [1,4-Glc]}); Succinate; Urea; Uridine.